Pathway: Sulfur metabolism - Proteus mirabilis HI4320
KEGG pathway pmr00920
Organism: Proteus mirabilis HI4320 (Prokaryotes > Bacteria > Enterobacteria > Proteus)
Projected from a reference pathway through KEGG orthologs, so not all of it need apply to this organism.
Class: Metabolism > Energy metabolism

Sulfur is an essential element for life and the metabolism of organic sulfur compounds plays an important role in the global sulfur cycle. Sulfur occurs in various oxidation states ranging from +6 in sulfate to -2 in sulfide (H2S). Sulfate reduction can occur in both an energy consuming assimilatory pathway and an energy producing dissimilatory pathway. The assimilatory pathway, which is found in a wide range of organisms, produces reduced sulfur compounds for the biosynthesis of S-containing amino acids and does not lead to direct excretion of sulfide. In the dissimilatory pathway, which is restricted to obligatory anaerobic bacterial and archaeal lineages, sulfate (or sulfur) is the terminal electron acceptor of the respiratory chain producing large quantities of inorganic sulfide. Both pathways start from the activation of sulfate by reaction with ATP to form adenylyl sulfate (APS). In the assimilatory pathway APS is converted to 3'-phosphoadenylyl sulfate (PAPS) and then reduced to sulfite, and sulfite is further reduced to sulfide by the assimilatory sulfite reductase. In the dissimilatory pathway APS is directly reduced to sulfite, and sulfite is further reduced to sulfide by the dissimilatory sulfite reductase. The capacity for oxidation of sulfur is quite widespread among bacteria and archaea, comprising phototrophs and chemolithoautotrophs. The SOX (sulfur-oxidation) system is a well-known sulfur oxidation pathway and is found in both photosynthetic and non-photosynthetic sulfur-oxidizing bacteria. Green sulfur bacteria and purple sulfur bacteria carry out anoxygenic photosynthesis with reduced sulfur compounds such as sulfide and elemental sulfur, as well as thiosulfate (in some species with the SOX system), as the electron donor for photoautotrophic growth. In some chemolithoautotrophic sulfur oxidizers (such as Thiobacillus denitrificans), it has been suggested that dissimilatory sulfur reduction enzymes operate in the reverse direction, forming a sulfur oxidation pathway from sulfite to APS and then to sulfate.

## Assimilatory sulfate reduction, sulfate => H2S (module M00176, complete in this genome)
1) Sulfate <=> Adenylyl sulfate. ATP + Sulfate <=> Diphosphate + Adenylyl sulfate (R00529, EC 2.7.7.4). Catalysed by sulfate adenylyltransferase subunit 1: cysN (PMI2245); sulfate adenylyltransferase subunit 2: cysD (PMI2246).
2) Adenylyl sulfate => 3'-Phosphoadenylyl sulfate. ATP + Adenylyl sulfate <=> ADP + 3'-Phosphoadenylyl sulfate (R00509, EC 2.7.1.25). Catalysed by adenylylsulfate kinase: cysC (PMI2244).
3) 3'-Phosphoadenylyl sulfate => Sulfite. Thioredoxin + 3'-Phosphoadenylyl sulfate <=> Thioredoxin disulfide + Sulfite + Adenosine 3',5'-bisphosphate (R02021, EC 1.8.4.8). Catalysed by phosphoadenosine phosphosulfate reductase: cysH (PMI2248).
4) Sulfite <=> Hydrogen sulfide. Hydrogen sulfide + 3 NADP+ + 3 H2O <=> Sulfite + 3 NADPH + 3 H+ (R00858, EC 1.8.1.2). Catalysed by sulfite reductase (NADPH) flavoprotein alpha-component: cysJ (PMI2250); sulfite reductase (NADPH) hemoprotein beta-component: cysI (PMI2249).

## Cysteine biosynthesis, serine => cysteine (module M00021, complete in this genome)
1) L-Serine => O-Acetyl-L-serine. L-Serine + Acetyl-CoA <=> O-Acetyl-L-serine + CoA (R00586, EC 2.3.1.30). Catalysed by serine O-acetyltransferase: cysE (PMI3185), PMI3186.
2) O-Acetyl-L-serine + Hydrogen sulfide => L-Cysteine. O-Acetyl-L-serine + Hydrogen sulfide <=> L-Cysteine + Acetate (R00897, EC 2.5.1.47). Catalysed by cysteine synthase: cysK (PMI1827).

## Further reactions
* 3'-Phosphoadenylyl sulfate => Adenylyl sulfate. 3'-Phosphoadenylyl sulfate + H2O <=> Adenylyl sulfate + Orthophosphate (R00508, EC 3.1.3.7). Catalysed by 3'(2'), 5'-bisphosphate nucleotidase: cysQ (PMI3385).
* O-Succinyl-L-homoserine + Hydrogen sulfide => Succinate + L-Homocysteine. O-Succinyl-L-homoserine + Hydrogen sulfide <=> L-Homocysteine + Succinate (R01288, EC 2.5.1.48). Catalysed by cystathionine gamma-synthase: metB (PMI3223).
* Hydrogen sulfide => Polysulfide. n Hydrogen sulfide + n Quinone <=> Polysulfide + n Hydroquinone (R10152, EC 1.8.5.4). Catalysed by sulfide:quinone oxidoreductase: PMI2256.
* Dimethyl sulfoxide => Dimethyl sulfide. Dimethyl sulfide + Menaquinone + H2O <=> Dimethyl sulfoxide + Menaquinol (R09501, EC 1.8.5.3). Catalysed by anaerobic dimethyl sulfoxide reductase subunit A: dmsA (PMI1705); anaerobic dimethyl sulfoxide reductase subunit B: dmsB (PMI1706); anaerobic dimethyl sulfoxide reductase subunit C: dmsC (PMI1707).
* Thiosulfate => Sulfite. Thiosulfate + Cyanide ion <=> Sulfite + Thiocyanate (R01931, EC 2.8.1.1). Catalysed by thiosulfate/3-mercaptopyruvate sulfurtransferase: sseA (PMI0623); thiosulfate sulfurtransferase: glpE (PMI2927).
* Thiosulfate <=> Hydrogen sulfide + Sulfite. Thiosulfate + Menaquinol <=> Sulfite + Hydrogen sulfide + Menaquinone (R10149, EC 1.8.5.5). Catalysed by thiosulfate reductase / polysulfide reductase chain A: phsA (PMI1814); thiosulfate reductase cytochrome b subunit: PMI0066, phsC (PMI1816).
* Tetrathionate => Thiosulfate. Tetrathionate + 2 e- <=> 2 Thiosulfate (R10150). Catalysed by tetrathionate reductase subunit A: ttrA (PMI1681); tetrathionate reductase subunit B: ttrB (PMI1683); tetrathionate reductase subunit C: ttrC (PMI1682).
* L-Homoserine => O-Succinyl-L-homoserine. Succinyl-CoA + L-Homoserine <=> CoA + O-Succinyl-L-homoserine (R01777, EC 2.3.1.46). Catalysed by homoserine O-succinyltransferase/O-acetyltransferase: metA (PMI2765).

## Other genes on the map
* cysP (PMI1835): sulfate/thiosulfate ABC transporter, thiosulfate-binding protein [K02048]
* sbp (PMI3204): sulfate-binding protein (sulfate starvation-induced protein) [K02048, K23163]
* cysT (PMI1834): sulfate/thiosulfate ABC transporter, permease protein [K02046]
* cysW (PMI1833): sulfate/thiosulfate ABC transporter, permease protein [K02047]
* cysA (PMI1832): sulfate/thiosulfate ABC transporter, ATP-binding protein [K02045; EC 7.3.2.3]

## Compounds on the reference map, across all species
Acetate; Succinate; 3'-Phosphoadenylyl sulfate; Adenosine 3',5'-bisphosphate; Sulfate; L-Serine; Acetaldehyde; Sulfur; Sulfite; L-Cysteine; L-Homocysteine; Adenylyl sulfate; Taurine; L-Homoserine; Hydrogen sulfide; Thiosulfate; Methanethiol; Dimethyl sulfide; O-Acetyl-L-serine; O-Succinyl-L-homoserine; Trithionate; Tetrathionate; 2-(Methylthio)ethanesulfonate; S,S-Dimethyl-beta-propiothetin; 3-(Methylthio)propanoate; Dimethyl sulfone; Dimethyl sulfoxide; Methanesulfonic acid; Alkanesulfonate; Polysulfide; 3-(Methylthio)propanoyl-CoA; 3-(Methylthio)acryloyl-CoA

## Modules complete in this genome
* Cysteine biosynthesis, serine => cysteine (M00021)
* Assimilatory sulfate reduction, sulfate => H2S (M00176)
